L-phenylalanine degradation VI (Stickland reaction) in an organism or community that the file does not name
Subsystem of Mada106 (Talon-Jost/SynCom), a genome-scale metabolic model of an organism or community that the file does not name. It holds 6 reactions and 6 genes.

1. L-Tryptophan:2-oxoglutarate aminotransferase (rxn00483_c0), EC 2.6.1.1, 2.6.1.57, 2.6.1.27
   2-Oxoglutarate + L-Tryptophan <-> L-Glutamate + Indolepyruvate  (cytosol)
   Genes: gnl_DSMZ_unitig_0_quiver_consensus_525012_523801

2. L-Phenylalanine:2-oxoglutarate aminotransferase (rxn00493_c0), EC 2.6.1.1, 2.6.1.57, 2.6.1.27
   2-Oxoglutarate + L-Phenylalanine <-> L-Glutamate + Phenylpyruvate  (cytosol)
   Genes: gnl_DSMZ_unitig_0_quiver_consensus_525012_523801

3. 5-Hydroxy-L-tryptophan:2-oxoglutarate aminotransferase (rxn01947_c0), EC 2.6.1.1, 2.6.1.57, 2.6.1.27
   2-Oxoglutarate + 5-Hydroxy-L-tryptophan <-> L-Glutamate + 5-Hydroxyindolepyruvate  (cytosol)
   Genes: gnl_DSMZ_unitig_0_quiver_consensus_525012_523801

4. 3-(aryl)acrylate reductase (rxn40746_c0), EC 1.3.8.15
   (E)-Cinnamate + ETF-Reduced -> H+ + ETF-Oxidized + Phenylpropanoate  (cytosol)
   Genes: gnl_DSMZ_unitig_0_quiver_consensus_2143555_2142407 or gnl_DSMZ_unitig_0_quiver_consensus_2304169_2303027 or gnl_DSMZ_unitig_0_quiver_consensus_2328970_2327789 or gnl_DSMZ_unitig_0_quiver_consensus_334719_333613 or gnl_DSMZ_unitig_0_quiver_consensus_690165_691319

5. 3-(aryl)acrylate reductase (rxn45361_c0), EC 1.3.8.15
   ETF-Reduced + (2E)-3-(1H-indol-3-yl)prop-2-enoate -> H+ + ETF-Oxidized + 3-(1H-indol-3-yl)propanoate  (cytosol)
   Genes: gnl_DSMZ_unitig_0_quiver_consensus_2143555_2142407 or gnl_DSMZ_unitig_0_quiver_consensus_2304169_2303027 or gnl_DSMZ_unitig_0_quiver_consensus_2328970_2327789 or gnl_DSMZ_unitig_0_quiver_consensus_334719_333613 or gnl_DSMZ_unitig_0_quiver_consensus_690165_691319

6. 3-(aryl)acrylate reductase (rxn46031_c0), EC 1.3.8.15
   4-Coumarate + ETF-Reduced -> H+ + ETF-Oxidized + Phloretate  (cytosol)
   Genes: gnl_DSMZ_unitig_0_quiver_consensus_2143555_2142407 or gnl_DSMZ_unitig_0_quiver_consensus_2304169_2303027 or gnl_DSMZ_unitig_0_quiver_consensus_2328970_2327789 or gnl_DSMZ_unitig_0_quiver_consensus_334719_333613 or gnl_DSMZ_unitig_0_quiver_consensus_690165_691319

Genes: gnl_DSMZ_unitig_0_quiver_consensus_525012_523801, gnl_DSMZ_unitig_0_quiver_consensus_2143555_2142407, gnl_DSMZ_unitig_0_quiver_consensus_2304169_2303027, gnl_DSMZ_unitig_0_quiver_consensus_2328970_2327789, gnl_DSMZ_unitig_0_quiver_consensus_334719_333613, gnl_DSMZ_unitig_0_quiver_consensus_690165_691319